One subsystem of genome4 (anttonalberdi/metadeep), a genome-scale metabolic model of an organism or community that the file does not name: 4 reactions and 6 genes.
The model file names no subsystems; reactions are grouped by the subsystem or pathway that their identifiers have in BiGG, VMH, KEGG or MetaCyc, so a group may be only a fragment of its pathway.

- glycerone phosphate + NAD(P)H + H+ -> sn-glycerol 3-phosphate + NAD(P)+ in the cytosol. glycerol-3-phosphate dehydrogenase, encoded by NODE_533_length_36560_cov_16.272976_24.
- sn-glycerol 3-phosphate + an acyl-[acyl-carrier protein] -> a 2-lysophosphatidate + a soluble [acyl-carrier protein] in the cytosol. acyl-acp:sn-glycerol-3-phosphate 1-O-acyltransferase, encoded by (NODE_533_length_36560_cov_16.272976_23) or (NODE_1373_length_17912_cov_16.778462_2).
- a 2-lysophosphatidate + an acyl-[acyl-carrier protein] -> a phosphatidate + a soluble [acyl-carrier protein] in the cytosol. acyl-[acp]:1-acyl-sn-glycerol-3-phosphate 2-O-acyltransferase, encoded by (NODE_50_length_135378_cov_16.205737_43) or (NODE_112_length_94190_cov_16.593605_8).
- CTP + a phosphatidate + H+ -> a CDP-diacylglycerol + diphosphate in the cytosol. CTP:phosphatidate cytidyltransferase, encoded by NODE_112_length_94190_cov_16.593605_38.

Genes: NODE_112_length_94190_cov_16.593605_38, NODE_533_length_36560_cov_16.272976_23, NODE_1373_length_17912_cov_16.778462_2, NODE_533_length_36560_cov_16.272976_24, NODE_50_length_135378_cov_16.205737_43, NODE_112_length_94190_cov_16.593605_8

Subsystem: CDP-diacylglycerol biosynthesis II